One subsystem of Model Exported from COBRA Toolbox (Ampholyt/ppa-yli-comparison), a genome-scale metabolic model of Yarrowia lipolytica CLIB122: 21 reactions.

1. (1-3)-beta-D-glucan transport
   (1-3)-beta-D-glucan (m9) <=> (1-3)-beta-D-glucan (m1123)  (cytoplasm)

2. choline transport
   choline (m1186) <=> choline (m404)  (cytoplasm)

3. ergosterol transport
   ergosterol (m1000) <=> ergosterol (m1216)  (cytoplasm)

4. zymosterol transport
   zymosterol (m1392) <=> zymosterol (m359)  (cytoplasm)

5. ATP transport, cytoplasm-cell envelope
   ATP (m141) <=> ATP (m21)  (cytoplasm)

6. ADP transport, cytoplasm-cell envelope
   ADP (m143) <=> ADP (m23)  (cytoplasm)

7. H+ transport, cytoplasm-cell envelope
   H+_p+1 (m10) <=> H+_p+1 (m24)  (cytoplasm)

8. H2O transport, cytoplasm-cell envelope
   H2O (m32) <=> H2O (m1594)  (cytoplasm)

9. phosphate transport, cytoplasm-cell envelope
   phosphate (m35) <=> phosphate (m1612)  (cytoplasm)

10. sn-glycero-3-phosphocholine transport, cell envelope-cytoplasm
   sn-glycero-3-phosphocholine (m1613) <=> sn-glycero-3-phosphocholine (m578)  (cytoplasm)

11. 1-(sn-glycero-3-phospho)-1D-myo-inositol transport, cell envelope-cytoplasm
   1-(sn-glycero-3-phospho)-1D-myo-inositol (m1614) <=> 1-(sn-glycero-3-phospho)-1D-myo-inositol (m1054)  (cytoplasm)

12. palmitate transport, cell envelope-cytoplasm
   palmitate (m1615) <=> palmitate (m1223)  (cytoplasm)

13. palmitoleate transport, cell envelope-cytoplasm
   palmitoleate (m1596) <=> palmitoleate (m1224)  (cytoplasm)

14. stearate transport, cell envelope-cytoplasm
   stearate (m1616) <=> stearate (m1096)  (cytoplasm)

15. oleate transport, cell envelope-cytoplasm
   oleate (m1598) <=> oleate (m1467)  (cytoplasm)

16. icosanoyl-CoA transport, cell envelope-cytoplasm
   icosanoyl-CoA (m1498) <=> icosanoyl-CoA (m1518)  (cytoplasm)

17. docosanoyl-CoA transport, cell envelope-cytoplasm
   docosanoyl-CoA (m1500) <=> docosanoyl-CoA (m1520)  (cytoplasm)

18. tetracosanoyl-CoA transport, cell envelope-cytoplasm
   tetracosanoyl-CoA (m1502) <=> tetracosanoyl-CoA (m1374)  (cytoplasm)

19. hexacosanoyl-CoA transport, cell envelope-cytoplasm
   hexacosanoyl-CoA (m1504) <=> hexacosanoyl-CoA (m1251)  (cytoplasm)

20. 1-phosphatidyl-1D-myo-inositol 4,5-bisphosphate transport, cell envelope-cytoplasm
   1-phosphatidyl-1D-myo-inositol 4,5-bisphosphate (m1646) <=> 1-phosphatidyl-1D-myo-inositol 4,5-bisphosphate (m1669)  (cytoplasm)

21. 1-phosphatidyl-1D-myo-inositol 4-phosphate transport, cell envelope-cytoplasm
   1-phosphatidyl-1D-myo-inositol 4-phosphate (m1645) <=> 1-phosphatidyl-1D-myo-inositol 4-phosphate (m1680)  (cytoplasm)

Subsystem: Transport, envelope